Terpenoid backbone biosynthesis in Lachnospiraceae bacterium UBA2886
Subsystem of 1952006.0 (lanl/friendlyNets), a genome-scale metabolic model of Lachnospiraceae bacterium UBA2886. It holds 12 reactions and 8 genes.
The model file names no subsystems; reactions are grouped by the subsystem or pathway that their identifiers have in BiGG, VMH, KEGG or MetaCyc, so a group may be only a fragment of its pathway.

reaction | equation | compartment | EC | gene rule | PMID
rxn03958_c0: 1-Deoxy-D-xylulose-5-phosphate isomeroreductase | 2-C-methyl-D-erythritol4-phosphate + NADP <-> 1-deoxy-D-xylulose5-phosphate + NADPH + H+ | cytosol | 1.1.1.267 | MCX4269401.1 | -
rxn03907_c0: CTP: 2-C-Methyl-D-erythritol 4-phosphate cytidylyltransferase | CTP + 2-C-methyl-D-erythritol4-phosphate -> PPi + 4--cytidine5-diphospho-2-C-methyl-D-erythritol | cytosol | 2.7.7.60 | MCX4270393.1 | -
rxn03908_c0: ATP:4-(Cytidine 5'-diphospho)-2-C-methyl-D-erythritol 2-phosphotransferase | 4--cytidine5-diphospho-2-C-methyl-D-erythritol + ATP -> ADP + H+ + 2-phospho-4--cytidine5-diphospho-2-C-methyl-D-erythritol | cytosol | 2.7.1.148 | MCX4270255.1 | -
rxn03910_c0: 2-Phospho-4-(cytidine 5'-diphospho)-2-C-methyl-D-erythritol CMP-lyase (cyclizing) | 2-phospho-4--cytidine5-diphospho-2-C-methyl-D-erythritol <-> 2-C-methyl-D-erythritol2-4-cyclodiphosphate + CMP | cytosol | 4.6.1.12 | MCX4267115.1 | -
rxn14070_c0: (E)-4-hydroxy-3-methylbut-2-en-1-yl-diphosphate:oxidized ferredoxinoxidoreductase (hydrating) | 2 H+ + 2-C-methyl-D-erythritol2-4-cyclodiphosphate + 2 Reducedferredoxin -> H2O + 1-Hydroxy-2-methyl-2-butenyl 4-diphosphate + 2 Oxidizedferredoxin | cytosol | 1.17.7.1 | - | -
rxn08352_c0: 1-hydroxy-2-methyl-2-(E)-butenyl 4-diphosphate reductase (dmpp) | 1-Hydroxy-2-methyl-2-butenyl 4-diphosphate + NADH + H+ -> H2O + NAD + DMAPP | cytosol | 1.17.1.2 | MCX4269281.1 | -
rxn00830_c0: Isopentenyl-diphosphate delta3-delta2-isomerase | Isopentenyldiphosphate <-> DMAPP | cytosol | 5.3.3.2 | MCX4267432.1 | -
rxn01213_c0: Dimethylallyl-diphosphate:isopentenyl-diphosphate | Isopentenyldiphosphate + DMAPP -> PPi + H+ + Geranyldiphosphate | cytosol | 2.5.1.1 | - | -
rxn01466_c0: Geranyl-diphosphate:isopentenyl-diphosphate geranyltrans-transferase | Geranyldiphosphate + Isopentenyldiphosphate -> PPi + H+ + Farnesyldiphosphate | cytosol | 2.5.1.10 | MCX4269190.1 | -
rxn16108_c0: (2E,6E)-farnesyl-diphosphate:isopentenyl-diphosphate farnesyltranstransferase (adding 4 isopentenyl units) | 4 Isopentenyldiphosphate + Farnesyldiphosphate -> 4 PPi + 4 H+ + all-trans-Heptaprenyl diphosphate | cytosol | 2.5.1.30 | MCX4268059.1 | -
rxn04113_c0: isopentenyl-diphosphate:NAD(P)+ oxidoreductase | NADPH + H+ + 1-Hydroxy-2-methyl-2-butenyl 4-diphosphate -> H2O + NADP + Isopentenyldiphosphate | cytosol | 1.17.1.2 | MCX4269281.1 | -
rxn04308_c0: (2E,6E)-farnesyl-diphosphate:isopentenyl-diphosphate cistransferase (adding 8 isopentenyl units) | 7 Isopentenyldiphosphate + trans,trans,cis-Geranylgeranyl diphosphate -> 7 PPi + 7 H+ + Bactoprenyl diphosphate | cytosol | 2.5.1.31 | - | -

Genes: MCX4269401.1, MCX4267432.1, MCX4267115.1, MCX4270255.1, MCX4269281.1, MCX4270393.1, MCX4269190.1, MCX4268059.1